SRR9220328.asm1 (Gibbons-Lab/2021_microbiome_course_data): Galactose metabolism
Organism: an organism or community that the file does not name
7 reactions and 8 genes.
The model file names no subsystems; reactions are grouped by the subsystem or pathway that their identifiers have in BiGG, VMH, KEGG or MetaCyc, so a group may be only a fragment of its pathway.

- D-Galactose 6-phosphate ⇌ D-Tagatose 6-phosphate in the cytosol. Galactose-6-phosphate isomerase, encoded by k141_52_43 and k141_52_44. MetaNetX MNXR99928.
- CTP + D-Tagatose 6-phosphate → CDP + H+ + D-Tagatose 1,6-biphosphate in the cytosol. CT6PT, encoded by k141_38_51.
- ITP + D-Tagatose 6-phosphate → H+ + IDP + D-Tagatose 1,6-biphosphate in the cytosol. IT6PT, encoded by k141_10_35 or k141_41_223.
- D-Tagatose 6-phosphate + UTP → H+ + D-Tagatose 1,6-biphosphate + UDP in the cytosol. UT6PT, encoded by k141_38_51.
- Beta D-Galactose → D-Galactose in the cytosol. Aldose 1-epimerase (galactose) (EC 5.1.3.3), encoded by k141_4_44. Rhea 28675, 28676; MetaNetX MNXR99987.
- Alpha-D-Galactose 1-phosphate + H+ + UTP ⇌ Diphosphate + UDPgalactose in the cytosol. Galactose 1 phosphate uridylyltransferase (EC 2.7.7.10, 2.7.7.64), encoded by k141_47_77. Rhea 14209, 14210; KEGG R00502; MetaNetX MNXR100014.
- H2O + Raffinose → D-Galactose + Sucrose in the cytosol. Raffinose galactohydrolase (EC 3.2.1.22), encoded by k141_41_43. KEGG R01103, R06070; MetaNetX MNXR103419.